One subsystem of Path2Models BMID000000142316, a genome-scale metabolic model of Candidatus Methanomethylophilus alvus Mx1201: 23 reactions and 9 genes.
The model assigns no subsystems; reactions are grouped by the KEGG pathway of their KEGG reaction, so a group may be only a fragment of its pathway. Arrows are two-way because the pipeline did not curate directions.

1. R03898, EC 4.2.1.35
   H2O + citraconate(2-) ⇌ D-erythro-3-methylmalate(2-)  (intracellular)
   Genes: MMALV_RS02885 or MMALV_RS02890
   KEGG R03898

2. (2R,3S)-3-methylmalate:NAD+ oxidoreductase, EC 1.1.1.85, 1.1.1.n5
   NADH(2-) + CO(2) + 2-oxobutanoate ⇌ D-erythro-3-methylmalate(2-) + NAD(+)  (intracellular)
   Genes: MMALV_RS02895
   KEGG R00994

3. 3-Isopropylmalate:NAD+ oxidoreductase, EC 1.1.1.85
   H(+) + NADH(2-) + (2S)-2-isopropyl-3-oxosuccinate(2-) ⇌ NAD(+) + (2R,3S)-3-isopropylmalate(2-)  (intracellular)
   Genes: MMALV_RS02895
   KEGG R04426

4. 3-Isopropylmalate hydro-lyase, EC 4.2.1.33
   (2R,3S)-3-isopropylmalate(2-) ⇌ 2-isopropylmaleate(2-) + H2O  (intracellular)
   Genes: MMALV_RS02885 or MMALV_RS02890
   KEGG R04001

5. 2-Isopropylmalate hydro-lyase, EC 4.2.1.33
   (2S)-2-isopropylmalate(2-) ⇌ 2-isopropylmaleate(2-) + H2O  (intracellular)
   Genes: MMALV_RS02885 or MMALV_RS02890
   KEGG R03968

6. L-leucine:NAD+ oxidoreductase (deaminating), EC 1.4.1.9
   H(+) + NADH(2-) + NH4(+) + 4-methyl-2-oxopentanoate ⇌ L-leucine zwitterion + H2O + NAD(+)  (intracellular)
   Genes: MMALV_RS00340
   KEGG R01088

7. L-Leucine:2-oxoglutarate aminotransferase, EC 2.6.1.42, 2.6.1.6, 2.6.1.67
   4-methyl-2-oxopentanoate + L-glutamate ⇌ L-leucine zwitterion + 2-oxoglutarate  (intracellular)
   Genes: MMALV_RS00340
   KEGG R01090

8. L-Valine:2-oxoglutarate aminotransferase, EC 2.6.1.42, 2.6.1.6
   3-methyl-2-oxobutanoate + L-glutamate ⇌ L-valine zwitterion + 2-oxoglutarate  (intracellular)
   Genes: MMALV_RS00340
   KEGG R01214

9. L-Isoleucine:2-oxoglutarate aminotransferase, EC 2.6.1.42, 2.6.1.67
   2-oxoglutarate + L-isoleucine zwitterion ⇌ (S)-3-methyl-2-oxovalerate + L-glutamate  (intracellular)
   Genes: MMALV_RS00340
   KEGG R02199

10. (R)-2,3-Dihydroxy-3-methylpentanoate hydro-lyase, EC 4.2.1.9
   H2O + (S)-3-methyl-2-oxovalerate ⇌ (2R,3R)-2,3-dihydroxy-3-methylpentanoate  (intracellular)
   Genes: ilvD
   KEGG R05070

11. (R)-2,3-Dihydroxy-3-methylpentanoate:NADP+ oxidoreductase (isomerizing), EC 1.1.1.86
   H(+) + (R)-3-hydroxy-3-methyl-2-oxopentanoate + NADPH ⇌ (2R,3R)-2,3-dihydroxy-3-methylpentanoate + NADP(+)  (intracellular)
   Genes: ilvC
   KEGG R05068

12. (R)-2,3-Dihydroxy-3-methylbutanoate:NADP+ oxidoreductase (isomerizing), EC 1.1.1.86
   H(+) + 3-hydroxy-3-methyl-2-oxobutanoate + NADPH ⇌ NADP(+) + 2,3-dihydroxy-3-methylbutanoate  (intracellular)
   Genes: ilvC
   KEGG R04440

13. 2,3-Dihydroxy-3-methylbutanoate hydro-lyase, EC 4.2.1.9
   2,3-dihydroxy-3-methylbutanoate ⇌ H2O + 3-methyl-2-oxobutanoate  (intracellular)
   Genes: ilvD
   KEGG R01209, R04441

14. acetyl-CoA:3-methyl-2-oxobutanoate C-acetyltransferase (thioester-hydrolysing, carboxymethyl-forming), EC 2.3.3.13, 4.1.3.12
   H2O + acetyl-CoA(4-) + 3-methyl-2-oxobutanoate ⇌ H(+) + CoA + (2S)-2-isopropylmalate(2-)  (intracellular)
   Genes: MMALV_RS02880 or cimA
   KEGG R01213

15. L-Valine:pyruvate aminotransferase, EC 2.6.1.66
   3-methyl-2-oxobutanoate + L-alanine zwitterion ⇌ L-valine zwitterion + pyruvate  (intracellular)
   Genes: MMALV_RS00340
   KEGG R01215

16. pyruvate:2-oxobutanoate acetaldehydetransferase (decarboxylating), EC 2.2.1.6, 4.1.3.18
   H(+) + 2-oxobutanoate + pyruvate ⇌ (S)-2-hydroxy-2-ethyl-3-oxobutanoate + CO(2)  (intracellular)
   Genes: ilvB or ilvB
   KEGG R08648

17. (S)-2-Aceto-2-hydroxybutanoate:NADP+ oxidoreductase (isomerizing), EC 1.1.1.86, 5.4.99.3
   (S)-2-hydroxy-2-ethyl-3-oxobutanoate ⇌ (R)-3-hydroxy-3-methyl-2-oxopentanoate  (intracellular)
   Genes: ilvC
   KEGG R05069

18. pyruvate:pyruvate acetaldehydetransferase (decarboxylating), EC 2.2.1.6, 4.1.3.18
   H(+) + 2 pyruvate ⇌ CO(2) + 2-acetyllactate  (intracellular)
   Genes: ilvB or ilvB
   KEGG R00006, R00226

19. 2-Acetolactate methylmutase, EC 1.1.1.86, 5.4.99.3
   3-hydroxy-3-methyl-2-oxobutanoate ⇌ 2-acetyllactate  (intracellular)
   Genes: ilvC
   KEGG R03052, R05071

20. R01652, EC 1.1.1.85
   H(+) + (2S)-2-isopropyl-3-oxosuccinate(2-) ⇌ CO(2) + 4-methyl-2-oxopentanoate  (intracellular)
   Genes: MMALV_RS02895
   KEGG R01652

21. L-Valine:NAD+ oxidoreductase(deaminating), EC 1.4.1.23, 1.4.1.9
   H(+) + NADH(2-) + NH4(+) + 3-methyl-2-oxobutanoate ⇌ L-valine zwitterion + H2O + NAD(+)  (intracellular)
   Genes: MMALV_RS00340
   KEGG R01434

22. L-Isoleucine:NAD+ oxidoreductase(deaminating), EC 1.4.1.9
   H2O + L-isoleucine zwitterion + NAD(+) ⇌ H(+) + NADH(2-) + NH4(+) + (S)-3-methyl-2-oxovalerate  (intracellular)
   Genes: MMALV_RS00340
   KEGG R02196

23. (R)-2-Methylmalate hydro-lyase, EC 4.2.1.35
   H2O + citraconate(2-) ⇌ D-citramalate(2-)  (intracellular)
   Genes: MMALV_RS02885 or MMALV_RS02890
   KEGG R03896

Genes: MMALV_RS00340, MMALV_RS02885, MMALV_RS02890, MMALV_RS02895, ilvC, MMALV_RS02880, cimA, ilvD, ilvB

Subsystem: Valine, leucine and isoleucine biosynthesis